AGORA2 Mycobacterium avium subsp paratuberculosis S5: Galactose metabolism
Organism: Mycobacterium avium subsp paratuberculosis S5
4 reactions and 6 genes.
Reactions are grouped by the subsystem they have in other AGORA2 strains.

reaction | equation | compartment | EC | gene rule | PMID
DDPGALA: 2-dehydro-3-deoxy-6-phosphogalactonate aldolase | 2-Dehydro-3-deoxy-D-galactonate 6-phosphate ⇌ Glyceraldehyde 3-phosphate + Pyruvate | cytoplasm | 4.1.2.21 | WP_003875607.1 or D522_RS02480 | -
GALK: Galactokinase | ATP + D-Galactose → ADP + D-galactopyranose 1-phosphate + proton | cytoplasm | 2.7.1.6 | D522_RS21325 or WP_003873610.1 | -
GALU: UTP-Glucose-1-Phosphate Uridylyltransferase | D-Glucose 1-phosphate + proton + UTP ⇌ Diphosphate + UDPglucose | cytoplasm | 2.7.7.9 | D522_RS06005 | -
UDPG4E: UDPglucose 4-Epimerase | UDPglucose ⇌ UDP-D-galactose(2-) | cytoplasm | 5.1.3.2 | D522_RS21095 | -